Alanine and aspartate metabolism in Arcobacter butzleri 7h1h
Subsystem of AGORA2 Arcobacter butzleri 7h1h, a genome-scale metabolic model of Arcobacter butzleri 7h1h, version 2.01. It holds 9 reactions and 15 genes.

1. Alanine Racemase (ALAR), EC 5.1.1.1
   L-alanine ⇌ D-alanine  (cytosol)
   Genes: WP_020847628.1 or A7H1H_RS03790

2. D-alanine--D-alanine ligase (EC 6.3.2.4) (ALAALA)
   2 D-alanine + ATP → ADP + D-Alanyl-D-alanine + H+ + phosphate  (cytosol)

3. Argininosuccinate Synthase (ARGSS), EC 6.3.4.5
   L-aspartate + ATP + L-citrulline → AMP + N(omega)-(L-Arginino)succinate + H+ + Diphosphate  (cytosol)
   Genes: A7H1H_RS06265 or WP_012012952.1

4. Argininosuccinate Lyase (ARGSL), EC 4.3.2.1
   N(omega)-(L-Arginino)succinate ⇌ L-arginine + Fumarate  (cytosol)
   Genes: A7H1H_RS03000 or WP_020847521.1

5. Asparagine Synthase (Glutamine-Hydrolysing) (ASNS1), EC 6.3.5.4
   L-aspartate + ATP + L-glutamine + H2O → AMP + L-asparagine + L-glutamate + H+ + Diphosphate  (cytosol)
   Genes: A7H1H_RS00230

6. L Aspartate ammonia ligase ADP forming (ASPNH4L)
   L-aspartate + ATP + Ammonium ⇌ ADP + L-asparagine + H+ + phosphate  (cytosol)
   Genes: WP_020847853.1

7. L-Asparagine:hydroxylamine gamma-aspartyltransferase (HAGAT)
   L-asparagine + H+ + Hydroxylamine ⇌ L-Aspartylhydroxamate + Ammonium  (cytosol)
   Genes: WP_004510368.1

8. Aspartate Transaminase (ASPTA), EC 2.6.1.1
   2-Oxoglutarate + L-aspartate ⇌ L-glutamate + Oxaloacetate  (cytosol)
   Genes: A7H1H_RS04585 or WP_004510197.1 or A7H1H_RS09595 or A7H1H_RS00810

9. L-aspartase (ASPT), EC 4.3.1.1
   L-aspartate → Fumarate + Ammonium  (cytosol)
   Genes: WP_020848244.1 or A7H1H_RS07775

Genes: WP_020847628.1, A7H1H_RS03790, A7H1H_RS03000, WP_020847521.1, A7H1H_RS06265, WP_012012952.1, A7H1H_RS00230, WP_020847853.1, WP_020848244.1, A7H1H_RS07775, A7H1H_RS04585, WP_004510197.1, A7H1H_RS09595, A7H1H_RS00810, WP_004510368.1